Phenylalanine metabolism in Hominimerdicola alba 7 = DSM 20455
Subsystem of KBase model GCF_000179635.2, a genome-scale metabolic model of Hominimerdicola alba 7 = DSM 20455. It holds 4 reactions and 5 genes.
The model file names no subsystems; reactions are grouped by the subsystem or pathway that their identifiers have in BiGG, VMH, KEGG or MetaCyc, so a group may be only a fragment of its pathway.

reaction | equation | compartment | EC | gene rule | PMID
acetaldehyde:NAD+ oxidoreductase (CoA-acetylating) | NAD + CoA + Acetaldehyde ⇌ NADH + Acetyl-CoA + H+ | cytosol | 1.2.1.10 | RUMAL_RS16120 and RUMAL_RS17355 | -
(S)-3-hydroxyacyl-CoA:NAD+ oxidoreductase | NAD + 4 H+ + (3S)-3-Hydroxyadipyl-CoA ⇌ NADH + 3-Oxoadipyl-CoA | cytosol | 1.1.1.157, 1.1.1.35 | RUMAL_RS09795 | -
4-hydroxy-2-oxopentanoate pyruvate-lyase (acetaldehyde-forming) | Pyruvate + Acetaldehyde ⇌ 4-Hydroxy-2-oxovalerate | cytosol | 4.1.3.39 | RUMAL_RS01885 | -
L-Phenylalanine:2-oxoglutarate aminotransferase | 2-Oxoglutarate + L-Phenylalanine ⇌ L-Glutamate + Phenylpyruvate | cytosol | 2.6.1.1, 2.6.1.5, 2.6.1.57 | RUMAL_RS01125 | -